S13_minglc_871_04-11-2021 (andreas-wagner-uzh/community-assembly-2022): Flavonoid biosynthesis
Organism: an organism or community that the file does not name
3 reactions.
The model file names no subsystems; reactions are grouped by the subsystem or pathway that their identifiers have in BiGG, VMH, KEGG or MetaCyc, so a group may be only a fragment of its pathway.

1. malonyl-CoA:caffeoyl-CoA malonyltransferase (cyclizing) (R07988)
   3 Malonyl-CoA + Caffeoyl-CoA → 4 CoA + 3 CO2 + Eriodictyol chalcone  (cytosol)

2. rxn07790 (R08000)
   5-Deoxyleucopelargonidin → 2 H+ + Garbanzol  (cytosol)

3. 5-deoxyleucocyanidin:NADP+ 4-oxidoreductase (R07999)
   NADPH + H+ + Fustin → NADP + Fisetinin-3,4-diol  (cytosol)